# Inositol phosphate metabolism - Burkholderia pseudomallei 668
KEGG pathway bpd00562
Organism: Burkholderia pseudomallei 668 (Prokaryotes > Bacteria > Betaproteobacteria > Burkholderia)
Derived from the reference map by orthology, which does not show that the pathway is active here.
Class: Metabolism > Carbohydrate metabolism

## Reactions
* 1D-myo-Inositol 3-phosphate => myo-Inositol. 1D-myo-Inositol 3-phosphate + H2O <=> myo-Inositol + Orthophosphate (R01187, EC 3.1.3.25). Catalysed by myo-inositol-1(or 4)-monophosphatase: BURPS668_2553.
* 1-Phosphatidyl-D-myo-inositol => Inositol 1-phosphate. 1-Phosphatidyl-D-myo-inositol + H2O <=> Inositol 1-phosphate + 1,2-Diacyl-sn-glycerol (R03332, EC 3.1.4.3). Catalysed by phospholipase C: plcN (BURPS668_A0114), plcN_2 (BURPS668_0358), plcN_1 (BURPS668_2745), BURPS668_1792, BURPS668_A1863.
* Inositol 1-phosphate => myo-Inositol. Inositol 1-phosphate + H2O <=> myo-Inositol + Orthophosphate (R01185, EC 3.1.3.25). Catalysed by myo-inositol-1(or 4)-monophosphatase: BURPS668_2553.
* myo-Inositol <=> 2,4,6/3,5-Pentahydroxycyclohexanone. myo-Inositol + NAD+ <=> 2,4,6/3,5-Pentahydroxycyclohexanone + NADH + H+ (R01183, EC 1.1.1.18). Catalysed by myo-inositol 2-dehydrogenase / D-chiro-inositol 1-dehydrogenase: BURPS668_1661, idhA (BURPS668_1660).
* 2,4,6/3,5-Pentahydroxycyclohexanone <=> 3D-3,5/4-Trihydroxycyclohexane-1,2-dione. 2,4,6/3,5-Pentahydroxycyclohexanone <=> 3D-3,5/4-Trihydroxycyclohexane-1,2-dione + H2O (R02782, EC 4.2.1.44). Catalysed by inosose dehydratase: BURPS668_1653.
* 3D-3,5/4-Trihydroxycyclohexane-1,2-dione => 5-Deoxy-D-glucuronate. 3D-3,5/4-Trihydroxycyclohexane-1,2-dione + H2O <=> 5-Deoxy-D-glucuronate (R08603, EC 3.7.1.22). Catalysed by 3D-(3,5/4)-trihydroxycyclohexane-1,2-dione acylhydrolase (decyclizing): iolD (BURPS668_1654).
* 5-Deoxy-D-glucuronate <=> 2-Deoxy-5-keto-D-gluconic acid (R08503, EC 5.3.1.30). Catalysed by 5-deoxy-glucuronate isomerase: iolB (BURPS668_1652).
* 2-Deoxy-5-keto-D-gluconic acid => 2-Deoxy-5-keto-D-gluconic acid 6-phosphate. 2-Deoxy-5-keto-D-gluconic acid + ATP <=> 2-Deoxy-5-keto-D-gluconic acid 6-phosphate + ADP (R05661, EC 2.7.1.92). Catalysed by 5-dehydro-2-deoxygluconokinase: iolC (BURPS668_1655).
* 3-Oxopropanoate => Acetyl-CoA. 3-Oxopropanoate + CoA + NAD+ <=> Acetyl-CoA + CO2 + NADH + H+ (R00705, EC 1.2.1.18, 1.2.1.27). Catalysed by malonate-semialdehyde dehydrogenase (acetylating) / methylmalonate-semialdehyde dehydrogenase: mmsA_3 (BURPS668_A1097), mmsA_1 (BURPS668_3996), mmsA_2 (BURPS668_A0920).
* 3-Oxopropanoate => Acetyl-CoA. 3-Oxopropanoate + CoA + NADP+ <=> Acetyl-CoA + CO2 + NADPH + H+ (R00706, EC 1.2.1.18). Catalysed by malonate-semialdehyde dehydrogenase (acetylating) / methylmalonate-semialdehyde dehydrogenase: mmsA_3, mmsA_1, mmsA_2.
* Glycerone phosphate => D-Glyceraldehyde 3-phosphate. D-Glyceraldehyde 3-phosphate <=> Glycerone phosphate (R01015, EC 5.3.1.1). Catalysed by triosephosphate isomerase (TIM): tpiA (BURPS668_1287).
* myo-Inositol 4-phosphate => myo-Inositol. myo-Inositol 4-phosphate + H2O <=> myo-Inositol + Orthophosphate (R01186, EC 3.1.3.25). Catalysed by myo-inositol-1(or 4)-monophosphatase: BURPS668_2553.
* 1D-chiro-Inositol <=> 1-Keto-D-chiro-inositol. 1D-chiro-Inositol + NAD+ <=> 1-Keto-D-chiro-inositol + NADH + H+ (R09951, EC 1.1.1.369). Catalysed by myo-inositol 2-dehydrogenase / D-chiro-inositol 1-dehydrogenase: BURPS668_1661, idhA.
